ViNE (diCenzo-GC/ViNE_Reconstruction): pyruvate fermentation to lactate
Organism: an organism or community that the file does not name
3 reactions and 3 genes.

1. L-lactate dehydrogenase (NoduleIId_MNXR101040_C)
   NoduleIId_PROTON[C] + NoduleIId_NADH[C] + NoduleIId_PYRUVATE[C] => NoduleIId_NAD[C] + NoduleIId_L-LACTATE[C]  (C)
   Genes: NoduleIId_MtrunA17Chr4g0056321

2. L-lactate dehydrogenase (NoduleIIp_MNXR101040_C)
   NoduleIIp_PROTON[C] + NoduleIIp_NADH[C] + NoduleIIp_PYRUVATE[C] => NoduleIIp_NAD[C] + NoduleIIp_L-LACTATE[C]  (C)
   Genes: NoduleIIp_MtrunA17Chr4g0056321

3. L-lactate dehydrogenase (NoduleIZ_MNXR101040_C)
   NoduleIZ_PROTON[C] + NoduleIZ_NADH[C] + NoduleIZ_PYRUVATE[C] => NoduleIZ_NAD[C] + NoduleIZ_L-LACTATE[C]  (C)
   Genes: NoduleIZ_MtrunA17Chr4g0056321

Genes: NoduleIId_MtrunA17Chr4g0056321, NoduleIIp_MtrunA17Chr4g0056321, NoduleIZ_MtrunA17Chr4g0056321